A KEGG organism pathway
Organism: Methanococcus maripaludis C5 (Prokaryotes > Archaea > Methanobacteriota > Methanococcus)
Genes are placed on KEGG's reference pathway by orthology. The organism may not use every step.

Genes:
MmarC5_0588: anthranilate synthase, component I [K01657; EC 4.1.3.27]
MmarC5_0589: anthranilate synthase, component II [K01658; EC 4.1.3.27]
MmarC5_1408: protein of unknown function DUF606 [K09936]
MmarC5_0156: protein translocase subunit secY/sec61 alpha [K03076]
MmarC5_0893: signal recognition particle-docking protein FtsY [K03110]
MmarC5_0025: signal recognition particle subunit FFH/SRP54 (srp54) [K03106; EC 3.6.5.4]

This pathway is Quorum sensing - Methanococcus maripaludis C5.
KEGG pathway mmq02024
Class: Cellular Processes > Cellular community - prokaryotes
